Pentose phosphate pathway in an organism or community that the file does not name
Subsystem of Asul (TANG-Wentao/SRP_MetabolicModel), a genome-scale metabolic model of an organism or community that the file does not name. It holds 5 reactions and 4 genes.
The model file names no subsystems; reactions are grouped by the subsystem or pathway that their identifiers have in BiGG, VMH, KEGG or MetaCyc, so a group may be only a fragment of its pathway.

- Glyceraldehyde3-phosphate + Sedoheptulose7-phosphate ⇌ D-Xylulose5-phosphate + ribose-5-phosphate in the cytosol. Sedoheptulose-7-phosphate:D-glyceraldehyde-3-phosphate glycolaldehyde transferase (EC 2.2.1.1), no gene assigned.
- ATP + ribose-5-phosphate ⇌ PRPP + H+ + AMP in the cytosol. ATP:D-ribose-5-phosphate diphosphotransferase (EC 2.7.6.1), encoded by ASULF_RS07565 and ASULF_RS03640.
- ribose-5-phosphate ⇌ D-Ribulose5-phosphate in the cytosol. D-ribose-5-phosphate aldose-ketose-isomerase (EC 5.3.1.6), encoded by ASULF_RS02685.
- D-Ribulose5-phosphate ⇌ D-Xylulose5-phosphate in the cytosol. D-Ribulose-5-phosphate 3-epimerase (EC 5.1.3.1), encoded by ASULF_RS00295.
- Sedoheptulose7-phosphate + Glyceraldehyde3-phosphate ⇌ D-Erythrose4-phosphate + D-fructose-6-phosphate in the cytosol. sedoheptulose-7-phosphate:D-glyceraldehyde-3-phosphate glyceronetransferase (EC 2.2.1.2), no gene assigned.